Gut microbiome atlas model msp_0096, a genome-scale metabolic model of Bacteroides sp. CAG:443 (metagenomic species pangenome msp_0096): subsystems with one or two reactions
The model file names no subsystems; reactions are grouped by the subsystem or pathway that their identifiers have in BiGG, VMH, KEGG or MetaCyc, so a group may be only a fragment of its pathway.

(aminomethyl)phosphonate degradation
- H2O + PPi → 2 Phosphate + 2 H+ in the cytosol. Pyrophosphate phosphohydrolase (EC 3.6.1.1), no gene assigned.

pyruvate fermentation to acetate and lactate I
- NAD + CoA + Pyruvate → NADH + CO2 + Acetyl-CoA in the cytosol. pyruvate:NAD+ 2-oxidoreductase (CoA-acetylating) (EC 1.2.4.1, 1.8.1.4, 2.3.1.12, 1.2.1.51), no gene assigned.

superoxide radicals degradation
- 2 O2- → O2 + H2O2 in the cytosol. Superoxide:superoxide oxidoreductase (EC 1.15.1.1), no gene assigned.

glucose and glucose-1-phosphate degradation
- H2O + Glucose-1-phosphate → Phosphate + D-Glucose + H+ in the cytosol. D-Glucose-1-phosphate phosphohydrolase (EC 3.1.3.10), no gene assigned.

Carbon fixation pathways in prokaryotes
- Acetyl-CoA + Oxaloacetate → (3S)-Citryl-CoA in the cytosol. (3S)-Citryl-CoA oxaloacetate-lyase (EC 4.1.3.34), no gene assigned.

D-Alanine metabolism
- L-Alanine ⇌ D-Alanine in the cytosol. L-Alanine racemase (EC 5.1.1.1), no gene assigned.
- ATP + 2 D-Alanine → ADP + Phosphate + H+ + Ala-Ala in the cytosol. D-AlanineD-Alanine ligase (ADP-forming) (EC 6.3.2.4), no gene assigned.

Synthesis and degradation of ketone bodies
- HMG-CoA ⇌ Acetyl-CoA + Acetoacetate in the cytosol. (S)-3-Hydroxy-3-methylglutaryl-CoA acetoacetate-lyase (EC 4.1.3.4), no gene assigned.
- Succinyl-CoA + Acetoacetate ⇌ Succinate + Acetoacetyl-CoA in the cytosol. Succinyl-CoA:3-oxo-acid CoA-transferase (EC 2.8.3.5), no gene assigned.

superpathway of chorismate metabolism
- H2O + GTP → Formate + H+ + 7,8-Dihydroneopterin 3'-triphosphate in the cytosol. GTP 7,8-8,9-dihydrolase (EC 3.5.4.16), no gene assigned.

S-methyl-5-thio-alpha-D-ribose 1-phosphate degradation II
- MTTL + O-Acetyl-L-homoserine → Acetate + L-Methionine + H+ in the cytosol. O-Acetyl-L-homoserine acetate-lyase (adding methanethiol) (EC 2.5.1.49, 4.2.99.10), no gene assigned.

pentose phosphate pathway (oxidative branch) I
- NADP + D-glucose-6-phosphate ⇌ NADPH + H+ + 6-phospho-D-glucono-1-5-lactone in the cytosol. D-Glucose-6-phosphate:NADP+ 1-oxoreductase (EC 1.1.1.49), no gene assigned.

beta-alanine biosynthesis II
- ATP + CoA + H+ + Propionate → PPi + AMP + Propionyl-CoA in the cytosol. Propanoate:CoA ligase (AMP-forming) (EC 6.2.1.17, 6.2.1.1), no gene assigned.

choline-O-sulfate degradation
- H2O + Choline sulfate → Sulfate + H+ + Choline in the cytosol. Choline sulfate sulfohydrolase (EC 3.1.6.6), no gene assigned.

Carbon fixation in photosynthetic organisms
- D-fructose-6-phosphate + Glyceraldehyde3-phosphate ⇌ D-Xylulose5-phosphate + D-Erythrose4-phosphate in the cytosol. D-Fructose 6-phosphate:D-glyceraldehyde-3-phosphate glycolaldehyde (EC 2.2.1.1), no gene assigned.
- Sedoheptulose 1,7-bisphosphate ⇌ Glycerone-phosphate + D-Erythrose4-phosphate in the cytosol. Sedoheptulose 1,7-bisphosphate D-glyceraldehyde-3-phosphate-lyase (EC 4.1.2.13), no gene assigned.

Tyrosine metabolism
- H2O + 3-Fumarylpyruvate → Pyruvate + H+ + Fumarate in the cytosol. 3-Fumarylpyruvate acylhydrolase (EC 3.7.1.5), no gene assigned.

Biosynthesis of siderophore group nonribosomal peptides
- NAD + 2,3-Dihydroxy-2,3-dihydrobenzoate → NADH + H+ + 2,3-Dihydroxybenzoate in the cytosol. 2,3-dihydro-2,3-dihydroxybenzoate:NAD+ oxidoreductase (EC 1.3.1.28), no gene assigned.

superpathway of (Kdo)2-lipid A biosynthesis
- D-Arabinose5-phosphate ⇌ D-Ribulose5-phosphate in the cytosol. D-Arabinose-5-phosphate ketol-isomerase (EC 5.3.1.13), no gene assigned.

L-idonate degradation
- NADH + H+ + 5-Dehydrogluconate → NAD + GLCN in the cytosol. D-Gluconate:NAD+ 5-oxidoreductase (EC 1.1.1.69), no gene assigned.
- NADPH + H+ + 5-Dehydrogluconate → NADP + GLCN in the cytosol. D-Gluconate:NADP+ 5-oxidoreductase (EC 1.1.1.69), no gene assigned.

sedoheptulose bisphosphate bypass
- ATP + Sedoheptulose7-phosphate → ADP + Sedoheptulose 1,7-bisphosphate in the cytosol. ATP:Sedoheptulose 7-phosphate 1-phosphotransferase (EC 2.7.1.11), no gene assigned.

homospermidine biosynthesis
- Putrescine + Spermidine ⇌ 1,3-Propanediamine + Homospermidine in the cytosol. Spermidine:putrescine 4-aminobutyltransferase (EC 2.5.1.45, 2.5.1.44), no gene assigned.

L-lysine biosynthesis I
- Pyruvate + L-Aspartate4-semialdehyde → 2 H2O + H+ + Dihydrodipicolinate in the cytosol. L-Aspartate-4-semialdehyde hydro-lyase (adding pyruvate and (EC 4.2.1.52), no gene assigned.

C5-Branched dibasic acid metabolism
- Succinyl-CoA + Itaconate ⇌ Succinate + Itaconyl-CoA in the cytosol. Succinyl-CoA:citramalate CoA-transferase (EC 2.8.3.7), no gene assigned.

glycocholate metabolism (bacteria)
- NADH + H+ + 3alpha,12alpha-Dihydroxy-7-oxo-5beta-cholanate → NAD + Cholate in the cytosol. 3alpha,7alpha,12alpha-Trihydroxy-5beta-cholanate:NAD+ (EC 1.1.1.159), no gene assigned.

Penicillin and cephalosporin biosynthesis
- H2O + Cephalosporin C → Acetate + H+ + Deacetylcephalosporin C in the cytosol. Cephalosporin-C acetylhdrolase (EC 3.1.1.41), no gene assigned.
- H2O + Penam → H+ + Penicilloic acid in the cytosol. Penicillin hydrolase (EC 3.5.2.6), no gene assigned.

methylglyoxal degradation VI
- NADH + H+ + D-Lactaldehyde → NAD + (R)-1,2-Propanediol in the cytosol. (R)-Propane-1,2-diol:NAD+ oxidoreductase (EC 1.1.1.77), no gene assigned.

Lysine degradation
- Glycine + 4-Trimethylammoniobutanal ⇌ 3-Hydroxy-N6,N6,N6-trimethyl-L-lysine in the cytosol. 5,10-Methylenetetrahydrofolate:glycine hydroxymethyltransferase (EC 2.1.2.1, 4.1.2.-), no gene assigned.

superpathway of seleno-compound metabolism
- O-Acetyl-L-serine + Selenide ⇌ Acetate + H+ + Selenocysteine in the cytosol. O3-Acetyl-L-serine acetate-lyase (adding hydrogen sulfide) (EC 2.5.1.47), no gene assigned.

D-Arginine and D-ornithine metabolism
- H2O + NADP + 2,4-Diaminopentanoate ⇌ NADPH + NH3 + H+ + 2-Amino-4-oxopentanoate in the cytosol. D-threo-2,4-diaminopentanoate:NADP+ oxidoreductase(phosphorylating) (EC 1.2.1.12, 1.4.1.12), no gene assigned.

lactose degradation II
- H2O + 3-Ketolactose → beta-D-Glucose + 3-Keto-beta-D-galactose in the cytosol. 3-Ketolactose galactohydrolase (EC 3.2.1.23), no gene assigned.

Chlorocyclohexane and chlorobenzene degradation
- NAD + 2,5-Dichloro-2,5-cyclohexadiene-1,4-diol → NADH + H+ + 2,5-Dichlorohydroquinone in the cytosol. 2,5-dichloro-2,5-cyclohexadiene-1,4-diol:NAD+ oxidoreductase (EC 1.3.1.-), no gene assigned.

Polycyclic aromatic hydrocarbon degradation
- NAD + Phthalate-4,5-cis-dihydrodiol → NADH + H+ + 4,5-Dihydroxyphthalate in the cytosol. cis-4,5-dihydroxycyclohexa-1(6),2-diene-1,2-dicarboxylate:NAD+ (EC 1.3.1.64), no gene assigned.

poly(ribitol phosphate) wall teichoic acid biosynthesis I (B. subtilis)
- UDP-N-acetyl-D-mannosamine + Undecaprenyl diphospho N-acetyl-glucosamine ⇌ UDP + N-Acetyl-beta-D-mannosaminyl-1,4-N-acetyl-D- glucosaminyldiphosphoundecaprenol in the cytosol. UDP-N-acetyl-D-mannosamine:N-acetyl-beta-D- (EC 2.4.1.187), no gene assigned.

acetyl-CoA fermentation to butanoate II
- NADPH + H+ + Acetoacetyl-CoA → NADP + 3-Hydroxybutanoyl-CoA in the cytosol. (S)-3-Hydroxybutanoyl-CoA:NADP+ oxidoreductase (EC 1.1.1.157), no gene assigned.

unsaturated, even numbered fatty acid beta-oxidation
- H2O + Crotonyl-CoA ⇌ 3-Hydroxybutanoyl-CoA in the cytosol. rxn03874 (EC 4.2.1.17), no gene assigned.

Butirosin and neomycin biosynthesis
- NADH + FMN + H+ → NAD + FMNH2 in the cytosol. FMNH2:NAD+ oxidoreductase (EC 1.5.1.29), no gene assigned.
- NADPH + FMN + H+ → NADP + FMNH2 in the cytosol. FMNH2:NADP+ oxidoreductase (EC 1.5.1.29), no gene assigned.

Xylene degradation
- H2O + 2-Hydroxy-5-methyl-cis,cis-muconic semialdehyde → Formate + H+ + 2-Hydroxy-cis-hex-2,4-dienoate in the cytosol. 2-Hydroxy-5-methyl-cis,cis-muconic-semialdehyde formylhydrolase (EC 3.7.1.9), no gene assigned.

Polyketide sugar unit biosynthesis
- 2-Oxoglutarate + dTDP-3-amino-3,6-dideoxy-D-glucose → L-Glutamate + dTDP-3-oxo-6-deoxy-D-glucose in the cytosol. rxn04285 (EC 2.6.1.89), no gene assigned.
- 2-Oxoglutarate + dTDP-3-amino-3,4,6-trideoxy-D-glucose → L-Glutamate + dTDP-3-oxo-4,6-dideoxy-D-glucose in the cytosol. rxn04288 (EC 2.6.1.-), no gene assigned.

Biosynthesis of ansamycins
- ribose-5-phosphate + Aminofructose 6-phosphate → Sedoheptulose7-phosphate + Iminoerythrose 4-phosphate in the cytosol. sedoheptulose-7-phosphate:D-glyceraldehyde-3-phosphate (EC 2.2.1.1), no gene assigned.

Biosynthesis of vancomycin group antibiotics
- H+ + Pyridoxamine phosphate + dTDP 1-ester with (6R)-5,6-dihydro-4-hydroxy-6-methyl-5-oxo-2H-pyran ⇌ Pyridoxal phosphate + dTDP-3-amino-2,3,6-trideoxy-D-threo-hexopyranos-4-ulose in the cytosol. rxn04480, no gene assigned.

Metabolism of xenobiotics by cytochrome P450
- NADP + 1,2-Dihydronaphthalene-1,2-diol → NADPH + H+ + 1,2-Naphthalenediol in the cytosol. 1,2-Dihydronaphthalene-1,2-diol dehydrogenase (EC 1.3.1.20), no gene assigned.

colanic acid building blocks biosynthesis
- GDP-4-dehydro-D-rhamnose ⇌ GDP-4-keto-6-L-deoxygalactose in the cytosol. rxn04865 (EC 1.1.1.271), no gene assigned.

adenosylcobalamin biosynthesis II (aerobic)
- S-Adenosyl-homocysteine + H+ + Precorrin 2 → S-Adenosyl-L-methionine + Precorrin 1 in the cytosol. S-adenosyl-L-methionine:precorrin-1 C-methyltransferase (EC 2.1.1.107), no gene assigned.
- S-Adenosyl-homocysteine + H+ + Precorrin 1 → S-Adenosyl-L-methionine + UroporphyrinogenIII in the cytosol. S-adenosyl-L-methionine:uroporphyrinogen-III C-methyltransferase (EC 2.1.1.107), no gene assigned.

kojibiose degradation
- Phosphate + H+ + 2-alpha-D-Glucosyl-D-glucose ⇌ D-Glucose + beta-D-Glucose 1-phosphate in the cytosol. 2-alpha-D-glucosyl-D-glucose:phosphate beta-D-glucosyltransferase (EC 2.4.1.230), no gene assigned.

long-chain fatty acid activation
- ATP + CoA + H+ + Myristic acid → PPi + AMP + Myristoyl-CoA in the cytosol. fatty-acid--CoA ligase (tetradecanoate) (EC 6.2.1.3), no gene assigned.

N-Glycan biosynthesis
- GDP-mannose + Dolichyl phosphate ⇌ GDP + Dolichyl phosphate D-mannose in the cytosol. GDPmannose:dolichyl-phosphate O-beta-D-mannosyltransferase (EC 2.4.1.83), no gene assigned.

S-adenosyl-L-methionine cycle I
- S-Ribosylhomocysteine → Homocysteine + 4-5-dihydroxy-2-3-pentanedione in the cytosol. S-(5-deoxy-D-ribos-5-yl)-L-homocysteine homocysteine-lyase (EC 4.4.1.21), no gene assigned.

Ether lipid metabolism
- Acyl-CoA + 1-Alkyl-sn-glycero-3-phosphate → CoA + 2-Acyl-1-alkyl-sn-glycero-3-phosphate in the cytosol. Acetyl-CoA:1-alkyl-sn-glycero-3-phosphate 2-O-acetyltransferase (EC 2.3.1.51), no gene assigned.

Glycosphingolipid biosynthesis - ganglio series
- H2O + GM2 → N-Acetyl-D-chondrosamine + GM3 in the cytosol. N-Acetyl-D-galactosaminyl-(N-acetylneuraminyl)-D-galactosyl-D- (EC 3.2.1.52), no gene assigned.

UREA CYCLE
- 2 ATP + NH3 + H2CO3 → 2 ADP + Phosphate + H+ + Carbamoylphosphate in the cytosol. rxn07456 (EC 6.3.5.5), no gene assigned.

vancomycin resistance I
- H2O + Ala-Ala ⇌ 2 D-Alanine in the cytosol. D-Ala-D-Ala dipeptidase (EC 3.4.13.22, 3.4.17.14), no gene assigned.

Ascorbate and aldarate metabolism
- H2O + L-Galactose 1-phosphate → Phosphate + H+ + L-Galactose in the cytosol. rxn07489 (EC 3.1.3.-), no gene assigned.

Biosynthesis of unsaturated fatty acids
- NADPH + H+ + 3-Oxostearoyl-CoA → NADP + 3-Hydroxystearoyl-CoA in the cytosol. rxn07573 (EC 1.1.1.-), no gene assigned.
- NADPH + H+ + (2E)-Octadecenoyl-CoA → NADP + strcoa in the cytosol. rxn07575 (EC 1.3.1.38), no gene assigned.

Lipoic acid metabolism
- Octanoyl-ACP + Apoprotein → H+ + ACP + Protein N6-(octanoyl)lysine in the cytosol. octanoyl-[acp]:protein N6-octanoyltransferase (EC 2.3.1.181), no gene assigned.
- 2 S-Adenosyl-L-methionine + 2 S + Protein N6-(octanoyl)lysine → 2 L-Methionine + 2 5'-Deoxyadenosine + Protein N6-(lipoyl)lysine in the cytosol. protein N6-(octanoyl)lysine:sulfur sulfurtransferase (EC 2.8.1.8), no gene assigned.

Geraniol degradation
- H2O + (2E)-5-Methylhexa-2,4-dienoyl-CoA → 3-Hydroxy-5-methylhex-4-enoyl-CoA in the cytosol. 3-hydroxy-5-methylhex-4-enoyl-CoA hydro-lyase (EC 4.2.1.17), no gene assigned.

enterobacterial common antigen biosynthesis
- UDP-N-acetylglucosamine + Undecaprenylphosphate ⇌ UMP + Undecaprenyl diphospho N-acetyl-glucosamine in the cytosol. UDP-N-acetylglucosamine:undecaprenylphosphate N-acetylglucosamine -1-phosphate transferase (EC 2.7.8.33), no gene assigned.

superpathway of cytosolic glycolysis (plants), pyruvate dehydrogenase and TCA cycle
- NAD + CoA + 2-Oxoglutarate → NADH + CO2 + Succinyl-CoA in the cytosol. 2-Oxogluterate dehydrogenase (EC 1.2.4.2, 1.8.1.4, 2.3.1.61), no gene assigned.

superpathway of fatty acid biosynthesis II (plant)
- NADH + H+ + (2E)-Hexadecenoyl-[acp] → NAD + Palmitoyl-ACP in the cytosol. enoyl-[acyl-carrier-protein] reductase (NADH) (n-C16:0) (EC 1.3.1.9), no gene assigned.
- H2O + Palmitoyl-ACP → H+ + Palmitate + ACP in the cytosol. fatty-acyl-ACP hydrolase (EC 3.1.2.14), no gene assigned.

palmitate biosynthesis I (animals and fungi)
- NADPH + H+ + (2E)-Hexadecenoyl-[acp] → NADP + Palmitoyl-ACP in the cytosol. enoyl-[acyl-carrier-protein] reductase (NADPH) (n-C16:0) (EC 1.3.1.10), no gene assigned.

superpathway of branched chain amino acid biosynthesis
- NADPH + H+ + 2-Aceto-2-hydroxybutanoate → NADP + 2,3-Dihydroxy-3-methylvalerate in the cytosol. ketol-acid reductoisomerase (2-Acetolactate) (EC 1.1.1.86), no gene assigned.

spermine and spermidine degradation I
- Acetyl-CoA + Spermidine → CoA + H+ + N1-Acetylspermidine in the cytosol. Spermidine acetyltransferase (EC 2.3.1.57), no gene assigned.

superpathway of phospholipid biosynthesis I (bacteria)
- Glycerol-3-phosphate + strcoa → CoA + 1-octadecanoyl-sn-glycerol 3-phosphate in the cytosol. stearoyl-glycerol-3-phosphate O-acyltransferase (EC 2.3.1.15), no gene assigned.

Flavone and flavonol biosynthesis
- H2O + Luteolin 7-O-[beta-D-glucuronosyl-(1->2)-beta-D-glucuronide]-4'-O-beta-D- glucuronide → Glucuronate + Luteolin 7-O-beta-D-diglucuronide in the cytosol. beta-D-glucuronoside glucuronosohydrolase (EC 3.2.1.31), no gene assigned.

1,5-anhydrofructose degradation
- NADPH + H+ + 1,5-Anhydro-D-fructose → NADP + 1,5-Anhydro-D-mannitol in the cytosol. 1,5-anhydro-D-mannitol:NADP+ oxidoreductase (EC 1.1.1.292), no gene assigned.

Drug metabolism - cytochrome P450
- H2O + Monoethylglycinexylidide ⇌ H+ + 2,6-DMA + N-Ethylglycine in the cytosol. Monoethylglycinexylidide amidohydrolase (EC 3.1.1.1), no gene assigned.

sulfide oxidation III (persulfide dioxygenase)
- H2O + O2 + S-Sulfanylglutathione → GSH + Sulfite in the cytosol. S-sulfanylglutathione:oxygen oxidoreductase (EC 1.13.11.18), no gene assigned.

ketogluconate metabolism
- NADP + L-Sorbosonate ⇌ NADPH + H+ + 2,5-diketo-D-gluconate in the cytosol. 2-dehydro-L-idonate:NADP+ 5-oxidoreductase (EC 1.1.1.274), no gene assigned.

ATP biosynthesis
- ADP [cytosol] + Phosphate [cytosol] + 4 H+ [extracellularC] → H2O [cytosol] + ATP [cytosol] + 3 H+ [cytosol]. ATP synthase (four protons for one ATP) (periplasm) (EC 3.6.3.14, 7.1.2.2), no gene assigned.

L-leucine degradation I
- ADP + Phosphate + Isovaleryl-CoA → ATP + CoA + Isovaleric acid in the cytosol. 4-Methyl-2-oxopentanoate:NAD+ oxidoreductase (EC 1.2.1.25), no gene assigned.